Pathway: Butanoate metabolism - Sphingobium sp. RSMS
KEGG pathway sprs00650
Organism: Sphingobium sp. RSMS (Prokaryotes > Bacteria > Alphaproteobacteria > Sphingobium)
Projected from a reference pathway through KEGG orthologs, so not all of it need apply to this organism.
Only part of this genome's gene assignments is listed here.
Class: Metabolism > Carbohydrate metabolism

Reactions
* Acetyl-CoA <=> Acetoacetyl-CoA. 2 Acetyl-CoA <=> CoA + Acetoacetyl-CoA (R00238, EC 2.3.1.9). Catalysed by acetyl-CoA C-acetyltransferase: EGM87_05430, EGM87_06040, EGM87_07260, EGM87_07575, EGM87_10245, EGM87_10305, EGM87_19385, EGM87_20355, EGM87_21525, EGM87_23215.
* Succinate semialdehyde => Succinate. Succinate semialdehyde + NAD+ + H2O <=> Succinate + NADH + H+ (R00713, EC 1.2.1.16). Catalysed by succinate-semialdehyde dehydrogenase / glutarate-semialdehyde dehydrogenase: EGM87_18890, EGM87_20665.
* Succinate semialdehyde => Succinate. Succinate semialdehyde + NADP+ + H2O <=> Succinate + NADPH + H+ (R00714, EC 1.2.1.16, 1.2.1.79). Catalysed by succinate-semialdehyde dehydrogenase / glutarate-semialdehyde dehydrogenase: EGM87_18890, EGM87_20665.
* Succinate <=> Fumarate. Quinone + Succinate <=> Hydroquinone + Fumarate (R02164, EC 1.3.5.1). Catalysed by succinate dehydrogenase flavoprotein subunit: sdhA (EGM87_09745); succinate dehydrogenase cytochrome b subunit: sdhC (EGM87_09755); succinate dehydrogenase membrane anchor subunit: sdhD (EGM87_09750).
* Pyruvate => (S)-2-Acetolactate. (S)-2-Acetolactate + CO2 <=> 2 Pyruvate (R00226, EC 2.2.1.6). Catalysed by acetolactate synthase I/II/III large subunit: EGM87_03885, EGM87_20645, EGM87_20675; acetolactate synthase I/III small subunit: ilvN (EGM87_03875).
* Butanal => Butanoyl-CoA. Butanal + CoA + NAD+ <=> Butanoyl-CoA + NADH + H+ (R01172, EC 1.2.1.10). Catalysed by acetaldehyde dehydrogenase: EGM87_21515.
* Crotonoyl-CoA <=> (S)-3-Hydroxybutanoyl-CoA. (S)-3-Hydroxybutanoyl-CoA <=> Crotonoyl-CoA + H2O (R03026, EC 4.2.1.17). Catalysed by 3-hydroxyacyl-CoA dehydrogenase / enoyl-CoA hydratase / 3-hydroxybutyryl-CoA epimerase: EGM87_05435, EGM87_07580.
* (S)-3-Hydroxybutanoyl-CoA <=> Acetoacetyl-CoA. (S)-3-Hydroxybutanoyl-CoA + NAD+ <=> Acetoacetyl-CoA + NADH + H+ (R01975, EC 1.1.1.35). Catalysed by 3-hydroxyacyl-CoA dehydrogenase / enoyl-CoA hydratase / 3-hydroxybutyryl-CoA epimerase: EGM87_05435, EGM87_07580.
* (S)-3-Hydroxybutanoyl-CoA <=> (R)-3-Hydroxybutanoyl-CoA (R03276, EC 5.1.2.3). Catalysed by 3-hydroxyacyl-CoA dehydrogenase / enoyl-CoA hydratase / 3-hydroxybutyryl-CoA epimerase: EGM87_05435, EGM87_07580.
* (R)-3-Hydroxybutanoyl-CoA <=> Acetoacetyl-CoA. (R)-3-Hydroxybutanoyl-CoA + NADP+ <=> Acetoacetyl-CoA + NADPH + H+ (R01977, EC 1.1.1.36). Catalysed by acetoacetyl-CoA reductase: phbB (EGM87_00260).
* Poly-beta-hydroxybutyrate <=> (R)-3-((R)-3-Hydroxybutanoyloxy)butanoate. Poly-beta-hydroxybutyrate + H2O <=> Poly[(R)-3-hydroxybutanoate]x + (R)-3-((R)-3-Hydroxybutanoyloxy)butanoate (R05118, EC 3.1.1.75). Catalysed by poly(3-hydroxybutyrate) depolymerase: phaZ (EGM87_16505).
